UNASSIGNED in an organism or community that the file does not name
Subsystem of Reduced_model_CF_ZeLa_P8_Bio146 (LewisLabUCSD/iCHO3K), a genome-scale metabolic model of an organism or community that the file does not name. It holds 105 reactions and 526 genes.

reaction | equation | compartment | EC | gene rule | PMID
TSCTS: thiosulfate cyanide transsulfurase | proton + thiosulfate + hydrogen cyanide ⇌ sulfurous acid + thiocyanate | mitochondrion | - | Tst | -
CYANSTm: Cyanide sulfurtransferase, mitochondrial | thiosulfate + hydrogen cyanide ⇌ proton + sulfite + thiocyanate | mitochondrion | 2.8.1.1 | Tst | -
r0383: Pyruvate dehydrogenase (lipoamide) | pyruvate + proton + lipoamide c8h15nos2 → co2 + s-acetyldihydrolipoamide | mitochondrion | 1.2.4.1 | Pdhx and (Pdha1 or LOC100772790) and Pdhb | -
r0555: Pyruvate dehydrogenase (dihydrolipoamide acetyltransferase) | coenzyme a + s-acetyldihydrolipoamide → acetyl-coa + dihydrolipoamide c8h17nos2 | mitochondrion | 2.3.1.12, 2.3.1.168 | Dlat | -
r0556: Oxoglutarate dehydrogenase (dihydrolipoamide S-succinyltransferase) | succinyl-coa + dihydrolipoamide c8h17nos2 ⇌ coenzyme a + s-succinyldihydrolipoamide | mitochondrion | 2.3.1.61 | Dlst | -
r0620: 2-oxoglutarate dehydrogenase E1 component | lipoamide c8h15nos2 + 3-carboxy-1-hydroxypropyl-thpp ⇌ thiamine diphosphate + s-succinyldihydrolipoamide | mitochondrion | 1.2.4.2 | Ogdh or Ogdhl or Dhtkd1 | -
r0163: 2-oxoglutarate dehydrogenase E1 component | proton + 2-oxoglutarate + thiamine diphosphate → co2 + 3-carboxy-1-hydroxypropyl-thpp | mitochondrion | 1.2.4.2 | Ogdh or Ogdhl or Dhtkd1 | -
r0425: isocitrate dehydrogenase (NAD) | nicotinamide adenine dinucleotide + isocitrate ⇌ proton + nicotinamide adenine dinucleotide - reduced + oxalatosuccinate(3-) | mitochondrion | - | Idh3a and Idh3b and Idh3g | -
r0083: oxalosuccinate carboxy-lyase (mitochondrial) | proton + oxalatosuccinate(3-) ⇌ 2-oxoglutarate + co2 | mitochondrion | 1.1.1.42 | Idh2 or LOC100764431 | -
r0384: 2-oxoglutarate:[dihydrolipoyllysine-residue succinyltransferase]-lipoyllysine 2-oxidoreductase (decarboxylating, acceptor-succinylating) EC:1.2.4.2 | proton + 2-oxoglutarate + lipoamide c8h15nos2 → co2 + s-succinyldihydrolipoamide | mitochondrion | 1.2.4.2 | Ogdh | -
r0423: Isocitrate:NADP+ oxidoreductase (decarboxylating) Citrate cycle (TCA cycle) EC:1.1.1.42 | nicotinamide adenine dinucleotide phosphate + isocitrate ⇌ proton + nicotinamide adenine dinucleotide phosphate - reduced + oxalatosuccinate(3-) | mitochondrion | 1.1.1.42 | Idh1 or Idh2 | -
r1109: Citrate oxaloacetate-lyase ((pro-3S)-CH2COO- -->acetate) Citrate cycle (TCA cycle) EC:4.1.3.6 | citrate → oxaloacetate + acetate | mitochondrion | 4.1.3.6 | Clybl | -
r0242: alkaline phosphatase (extracellular) | h2o + dihydroxyacetone phosphate ⇌ phosphate + dihydroxyacetone | extracellular space | 3.1.3, 3.1.3.1, 3.1.3.2 | Alpl | -
r0246: Glyceraldehyde oxidoreductase (NADP), mitochondrial | nicotinamide adenine dinucleotide phosphate + glycerol → proton + nicotinamide adenine dinucleotide phosphate - reduced + d-glyceraldehyde | mitochondrion | 1.1.1.2, 1.1.1.21, 1.1.1.372 | Akr1a1 or Akr1b1 | -
r0393: Alcohol dehydrogenase (glycerol), mitochondria | h2o + nicotinamide adenine dinucleotide + d-glyceraldehyde → 2 proton + nicotinamide adenine dinucleotide - reduced + d-glycerate | mitochondrion | 1.2.1.3 | LOC100757658 or Aldh2 or Aldh1b1 or Aldh9a1 or Aldh7a1 | -
r0340: ATP:(R)-glycerate 3-phosphotransferase Glycine, serine and threonine metabolism EC:2.7.1.31 | atp c10h12n5o13p3 + d-glycerate → proton + adp c10h12n5o10p2 + 3-phospho-d-glycerate | mitochondrion | 2.7.1.31 | Glyctk | -
ACOD: Aconitate decarboxylase | co2 + itaconate c5h4o4 ⇌ proton + cis-aconitate | mitochondrion | - | Acod1 | -
AHDTDTDH: 2-Amino-4-hydroxy-6-(erythro-1,2,3-trihydroxypropyl) dihydropteridine triphosphate 7,8-8,9-dihydrolase | 4 proton + h2o + 2-amino-4-hydroxy-6-(erythro-1,2,3-trihydroxypropyl)dihydropteridine triphosphate ⇌ 2,5-diamino-6-(5-triphosphoryl-3,4-trihydroxy-2-oxopentyl)- amino-4-oxopyrimidine | cytosol | - | - | -
GTPDHH: GTP 7,8-8,9-dihydrolase | 4 proton + 2,5-diaminopyrimidine nucleoside triphosphate ⇌ 2,5-diamino-6-(5-triphosphoryl-3,4-trihydroxy-2-oxopentyl)- amino-4-oxopyrimidine | cytosol | - | Ca5a or Ca5b or LOC100752607 or Ca6 or Ca9 or Ca4 or Ca14 or LOC100761433 or Ca8 or Ca7 or Ca13 or Ca1 or Ca12 or Ca3 or Ca2 | -
ALCD1: alcohol dehydrogenase (methanol) | nicotinamide adenine dinucleotide + methanol ⇌ proton + nicotinamide adenine dinucleotide - reduced + formaldehyde | cytosol | 1.1.1.244 | LOC100767633 or LOC100756617 or LOC100760081 or LOC100767061 or Adh7 or Adh5 or Adhfe1 or LOC100773005 | -
r1377: S-(hydroxymethyl)glutathione synthase | reduced glutathione + formaldehyde ⇌ s-(hydroxymethyl)glutathione(1-) | cytosol | - | - | -
r1378: S-(hydroxymethyl)glutathione dehydrogenase | nicotinamide adenine dinucleotide + s-(hydroxymethyl)glutathione(1-) ⇌ proton + nicotinamide adenine dinucleotide - reduced + s-formylglutathione | cytosol | - | Adh5 | -
ATAx: ATPase | h2o + atp c10h12n5o13p3 → proton + adp c10h12n5o10p2 + phosphate | peroxisome | - | Atad1 | -
CATp: catalase A, peroxisomal | 2 hydrogen peroxide → 2 h2o + o2 | peroxisome | 1.11.1.21, 1.11.1.6 | Cat | -
DMT: DNA (cytosine-5-)-methyltransferase | s-adenosyl-l-methionine + dna cytosine ⇌ s-adenosyl-l-homocysteine + dna 5-methylcytosine + proton | nucleus | 2.1.1.37 | LOC100760192 or LOC100751727 | -
FADRx2: flavin reductase (NADPH) | proton + nicotinamide adenine dinucleotide phosphate - reduced + flavin adenine dinucleotide oxidized → nicotinamide adenine dinucleotide phosphate + flavin adenine dinucleotide reduced | cytosol | 1.5.1.30, 1.5.1.45 | Blvrb or Blvra | -
FCYTOB5OXRr: NADH:ferricytochrome-b5 oxidoreductase | nicotinamide adenine dinucleotide - reduced + 2 ferricytochrome b5 → proton + nicotinamide adenine dinucleotide + 2 ferrocytochrome b5 | endoplasmic reticulum | - | LOC100773531 or LOC100752211 or LOC100765093 | -
FCYTOB5OXRyr: NADPH:ferricytochrome-b5 oxidoreductase | nicotinamide adenine dinucleotide phosphate - reduced + 2 ferricytochrome b5 → proton + nicotinamide adenine dinucleotide phosphate + 2 ferrocytochrome b5 | endoplasmic reticulum | - | LOC100760537 | -
HMR_7741: Ferredoxin:NADP+ Oxidoreductase | proton + nicotinamide adenine dinucleotide phosphate + 2 reduced ⇌ nicotinamide adenine dinucleotide phosphate - reduced + 2 oxidized | mitochondrion | - | Fdxr | -
PCS: Propanoate:CoA Synthase | atp c10h12n5o13p3 + 2 proton + propionate (n-c3:0) → diphosphate + propinol adenylate | cytosol | - | Acss3 or Acss2 or Acss1 | -
r0220: Propinol adenylate:CoA ligase (AMP-forming) | coenzyme a + propinol adenylate ⇌ amp c10h12n5o7p + 2 proton + propanoyl-coa | cytosol | - | Acss2 or Aacs | -
PCSm: Propanoate:CoA Synthase, mitochondrial | 2 proton + atp c10h12n5o13p3 + propionate (n-c3:0) → diphosphate + propinol adenylate | mitochondrion | - | Acss3 or Acss2 or Acss1 | -
r0221: Propinol adenylate:CoA ligase (AMP-forming) | coenzyme a + propinol adenylate ⇌ 2 proton + propanoyl-coa + amp c10h12n5o7p | mitochondrion | - | Acss2 or Aacs | -
r0683: Propanoyl Coenzyme A: (Acceptor) 2, 3-Oxidoreductase | ubiquinone-10 + propanoyl-coa → ubiquinol-10 + acryloyl-coa(4-) | mitochondrion | - | Acadm | -
PPA2: inorganic triphosphatase | h2o + inorganic triphosphate → proton + diphosphate + phosphate | cytosol | 3.6.1.25 | - | -
PPAer: inorganic diphosphatase, endoplasmic reticulum | h2o + diphosphate → proton + 2 phosphate | endoplasmic reticulum | 3.6.1.1 | G6pc2 or G6pc3 or G6pc1 | -
PPAn: inorganic diphosphatase, nuclear | h2o + diphosphate → proton + 2 phosphate | nucleus | 3.6.1.1 | Lhpp | -
PRDX: Peroxidase (multiple substrates) | hydrogen peroxide + methanol → 2 h2o + formaldehyde | cytosol | 1.11.1.21, 1.11.1.6, 1.11.1.7 | Prdx6 or Epx | -
R_group_phosphotase_1: R group phosphotase 1 | atp c10h12n5o13p3 + coenzyme a + rtotal c → amp c10h12n5o7p + diphosphate + rtotalcoa c | cytosol | - | - | -
R_group_phosphotase_3: R group phosphotase 3 | atp c10h12n5o13p3 + coenzyme a + r total 3 position → amp c10h12n5o7p + diphosphate + rtotal3coa c | cytosol | - | - | -
r0196: Succinyl Coenzyme A:Glycine C-Succinyl-Transferase (Decarboxylating) | glycine + succinyl-coa ⇌ coenzyme a + 2-amino-3-oxoadipate | mitochondrion | - | Alas1 or Alas2 | -
r0517: Succinyl Coenzyme A:Glycine C-Succinyl-Transferase (Decarboxylating) | proton + 2-amino-3-oxoadipate ⇌ co2 + 5-amino-4-oxopentanoate | mitochondrion | - | Alas1 or Alas2 | -
r0317: citrate hydro-lyase Citrate cycle (TCA cycle) / Glyoxylate and dicarboxylate metabolism EC:4.2.1.4 | citrate ⇌ h2o + cis-aconitate(3-); (1z)-prop-1-ene-1,2,3-tricarboxylat | mitochondrion | - | Aco2 or Aco1 | -
r0426: isocitrate hydro-lyase Citrate cycle (TCA cycle) / Glyoxylate and dicarboxylate metabolism EC:4.2.1.3 | isocitrate ⇌ h2o + cis-aconitate(3-); (1z)-prop-1-ene-1,2,3-tricarboxylat | mitochondrion | - | Aco2 or Aco1 | -
r0380: Lactose 6-phosphate galactohydrolase | h2o + lactose-6p ⇌ phosphate + lactose c12h22o11 | extracellular space | - | Glb1 | -
r0385: 3-methyl-2-oxobutanoate:[dihydrolipoyllysine-residue (2-methylpropanoyl)transferase] lipoyllysine 2-oxidoreductase (decarboxylating, acceptor-2-methylpropanoylating) EC:1.2.4.4 | proton + lipoamide c8h15nos2 + 3-methyl-2-oxobutanoate → co2 + s-(2-methylpropanoyl)-dihydrolipoamide | mitochondrion | 1.2.4.4 | Bckdha and Bckdhb and Tmem91 | -
r0392: Alcohol dehydrogenase (glycerol) | h2o + nicotinamide adenine dinucleotide + d-glyceraldehyde → 2 proton + nicotinamide adenine dinucleotide - reduced + d-glycerate | cytosol | - | LOC100757658 or Aldh2 or Aldh1b1 or Aldh9a1 or Aldh7a1 | -
r0408: Phosphofructokinase (s7p) | atp c10h12n5o13p3 + sedoheptulose 7-phosphate → proton + adp c10h12n5o10p2 + sedoheptulose 1,7-bisphosphate(4-) | cytosol | - | Pfkp or Pfkl or Pfkm | -
r0407: Sedoheptulose 1,7-bisphosphate:D-glyceraldehyde-3-phosphate-lyase | sedoheptulose 1,7-bisphosphate(4-) ⇌ dihydroxyacetone phosphate + d-erythrose 4-phosphate | cytosol | - | Aldoa or Aldob or Aldoc | -
r0409: Phosphofructokinase (s7p:UTP) | Uridine 5'-triphosphate + sedoheptulose 7-phosphate → proton + udp c9h11n2o12p2 + sedoheptulose 1,7-bisphosphate(4-) | cytosol | - | Pfkp or Pfkl or Pfkm | -
r0424: Isocitrate:NADP+ oxidoreductase (decarboxylating) Citrate cycle (TCA cycle) EC:1.1.1.42 | isocitrate + nicotinamide adenine dinucleotide phosphate ⇌ proton + nicotinamide adenine dinucleotide phosphate - reduced + oxalatosuccinate(3-) | peroxisome | 1.1.1.42 | Idh1 or Idh2 | -
r0084: oxalosuccinate carboxy-lyase (peroxisomal) | proton + oxalatosuccinate(3-) ⇌ 2-oxoglutarate + co2 | peroxisome | 1.1.1.42 | Idh1 or LOC100761102 | -
r0548: Aldehyde:NADP+ oxidoreductase Phenylalanine metabolism EC:1.2.1.5 | h2o + nicotinamide adenine dinucleotide phosphate + phenylacetaldehyde ⇌ 2 proton + nicotinamide adenine dinucleotide phosphate - reduced + phenylacetic acid | mitochondrion | 1.2.1.19, 1.2.1.5 | Aldh1b1 or Aldh2 or Aldh4a1 or Aldh5a1 or Aldh6a1 or LOC100755596 or LOC100757371 or Aldh1a3 | -
r0546: Aldehyde dehydrogenase (phenylacetaldehyde, NAD) | h2o + nicotinamide adenine dinucleotide + phenylacetaldehyde ⇌ 2 proton + nicotinamide adenine dinucleotide - reduced + phenylacetic acid | mitochondrion | 1.2.1.39, 1.2.1.5 | Aldh1a3 or LOC100755596 or LOC100761706 or LOC100768654 or LOC100757658 or LOC100757371 or LOC100768367 or Aldh7a1 or Aldh9a1 or Aldh3b2 or Aldh1a2 or LOC100756470 or Aldh8a1 | -
r0627: Galactosylglycerol galactohydrolase | h2o + galactosylglycerol ⇌ d-galactose + glycerol | extracellular space | 3.2.1.22 | Gla | -
r0752: 3,4-Dihydroxymandelaldehyde:NAD+ oxidoreductase Tyrosine metabolism EC:1.2.1.5 | h2o + nicotinamide adenine dinucleotide + 3,4-dihydroxymandelaldehyde ⇌ 2 proton + nicotinamide adenine dinucleotide - reduced + 3,4-dihydroxymandelate | mitochondrion | 1.2.1.5 | Aldh2 or LOC100757371 or Aldh1b1 or LOC100755596 or Aldh1a3 | -
r0753: 3,4-Dihydroxymandelaldehyde:NADP+ oxidoreductase Tyrosine metabolism EC:1.2.1.5 | h2o + nicotinamide adenine dinucleotide phosphate + 3,4-dihydroxymandelaldehyde ⇌ 2 proton + nicotinamide adenine dinucleotide phosphate - reduced + 3,4-dihydroxymandelate | mitochondrion | 1.2.1.5 | LOC100755596 or LOC100757371 or Aldh3b2 or Aldh1a3 | -
r0754: 3-Methoxy-4-hydroxyphenylacetaldehyde:NAD+ oxidoreductase | h2o + nicotinamide adenine dinucleotide + 3-methoxy-4-hydroxyphenylacetaldehyde ⇌ 2 proton + nicotinamide adenine dinucleotide - reduced + homovanillate | mitochondrion | 1.2.1.5 | LOC100755596 or LOC100757371 or Aldh3b2 or Aldh1a3 | -
r0755: 3-Methoxy-4-hydroxyphenylacetaldehyde:NADP+ oxidoreductase Tyrosine metabolism EC:1.2.1.5 | h2o + nicotinamide adenine dinucleotide phosphate + 3-methoxy-4-hydroxyphenylacetaldehyde ⇌ 2 proton + nicotinamide adenine dinucleotide phosphate - reduced + homovanillate | mitochondrion | - | Aldh2 or LOC100757371 or Aldh1b1 or LOC100755596 or Aldh1a3 | -
r0756: 3-Methoxy-4-hydroxyphenylglycolaldehyde:NAD+ oxidoreductase Tyrosine metabolism EC:1.2.1.5 | h2o + nicotinamide adenine dinucleotide + 3-methoxy-4-hydroxyphenylglycolaldehyde ⇌ 2 proton + nicotinamide adenine dinucleotide - reduced + 3-methoxy-4-hydroxymandelate | mitochondrion | 1.2.1.5 | Aldh2 or LOC100757371 or Aldh1b1 or LOC100755596 or Aldh1a3 | -
r0757: 3-Methoxy-4-hydroxyphenylglycolaldehyde:NADP+ oxidoreductase Tyrosine metabolism EC:1.2.1.5 | h2o + nicotinamide adenine dinucleotide phosphate + 3-methoxy-4-hydroxyphenylglycolaldehyde ⇌ 2 proton + nicotinamide adenine dinucleotide phosphate - reduced + 3-methoxy-4-hydroxymandelate | mitochondrion | 1.2.1.5 | Aldh2 or LOC100757371 or Aldh1b1 or LOC100755596 or Aldh1a3 | -
r0775: Formamidopyrimidine nucleoside triphosphate 7,8-8,9-dihydrolase | h2o + formamidopyrimidine nucleoside triphosphate ⇌ 5 proton + formate + 2,5-diaminopyrimidine nucleoside triphosphate | cytosol | 3.5.4.16 | Gch1 | -
r0779: 3-Hydroxy-2-Methylpropanoyl Coenzyme A Hydrolase | h2o + 3-hydroxyisobutyryl coenzyme a → coenzyme a + proton + 3-hydroxy-2-methylpropanoate | mitochondrion | - | Hibch | -
r1446: Acyl-CoA Oxidase | ubiquinone-10 + butanoyl-coa → ubiquinol-10 + crotonoyl-coa | mitochondrion | - | Acox3 or Acox1 | -
RE0383C: RE0383 | nicotinamide adenine dinucleotide phosphate + l-gulonate ⇌ proton + nicotinamide adenine dinucleotide phosphate - reduced + d-glucuronate | cytosol | - | Akr1a1 or Akr1b1 | -
TRDR2: NAD(P)H quinone dehydrogenase 1 | proton + nicotinamide adenine dinucleotide phosphate - reduced + ubiquinone-10 → nicotinamide adenine dinucleotide phosphate + ubiquinol-10 | cytosol | - | Txnrd1 or Nqo1 | -
TRDR3: NAD(P)H quinone dehydrogenase 2 | proton + nicotinamide adenine dinucleotide - reduced + ubiquinone-10 → nicotinamide adenine dinucleotide + ubiquinol-10 | cytosol | - | Txnrd1 or Nqo1 | -
r0386: 4-methyl-2-oxopentanoate:[dihydrolipoyllysine-residue (2-methylpropanoyl)transferase] lipoyllysine 2-oxidoreductase (decarboxylating, acceptor-2-methylpropanoylating) EC:1.2.4.4 | proton + lipoamide c8h15nos2 + 4-methyl-2-oxopentanoate → co2 + s-(3-methylbutanoyl)-dihydrolipoamide | mitochondrion | 1.2.4.4 | Bckdhb and Bckdha and LOC107978331 | -
r0656: Dihydrolipoyllysine-residue (2-methylpropanoyl)transferase, Isovaleryl-CoA forming | coenzyme a + s-(3-methylbutanoyl)-dihydrolipoamide → dihydrolipoamide c8h17nos2 + isovaleryl-coa | mitochondrion | 2.3.1.168 | LOC100759869 | -
r0451: 2-Oxoadipate:lipoamde 2-oxidoreductase(decarboxylating and acceptor-succinylating) | proton + lipoamide c8h15nos2 + 2 oxoadipate c6h6o5 → co2 + s-glutaryldihydrolipoamide | mitochondrion | 1.2.4.2 | Ogdh or Ogdhl or Dhtkd1 | -
r0557: Glutaryl-CoA:dihydrolipoamide S-succinyltransferase Lysine degradation EC:2.3.1.61 | coenzyme a + s-glutaryldihydrolipoamide → dihydrolipoamide c8h17nos2 + glutaryl coenzyme a | mitochondrion | 2.3.1.61 | Dlst | -
r0642: (S)-Methylmalonate semialdehyde:NAD+ oxidoreductase | h2o + nicotinamide adenine dinucleotide + 2-methyl-3-oxopropanoate ⇌ 2 proton + nicotinamide adenine dinucleotide - reduced + methylmalonate | cytosol | 1.2.1.3 | LOC100757658 or Aldh2 or Aldh1b1 or Aldh9a1 or Aldh7a1 | -
r0644: (S)-Methylmalonate semialdehyde:oxygen oxidoreductase | h2o + o2 + 2-methyl-3-oxopropanoate → proton + hydrogen peroxide + methylmalonate | cytosol | 1.2.3.1 | LOC100765484 or LOC113830655 | -
r0670: 3-Methyl-2-oxopentanoate:lipoamide oxidoreductase(decarboxylating and acceptor-2-methylpropanoylating) | proton + lipoamide c8h15nos2 + (s)-3-methyl-2-oxopentanoate → co2 + s-(2-methylbutanoyl)-dihydrolipoamide | mitochondrion | 1.2.4.4 | Bckdhb and Bckdha and LOC107978331 | -
r0604: Dihydrolipoyllysine-residue (2-methylpropanoyl)transferase, 2-Methylbutanoyl-CoA forming | coenzyme a + s-(2-methylbutanoyl)-dihydrolipoamide → dihydrolipoamide c8h17nos2 + 2-methylbutanoyl-coa | mitochondrion | 2.3.1.168 | LOC100759869 | -
r0795: Spontaneous reaction | h2o + hydroxidodioxidosulfidosulfate(1-) → 2 proton + sulfate + hydrosulfide | cytosol | - | - | -
HMR_9516: [Pyruvate Dehydrogenase (Lipoamide)]-Phosphate Phosphohydrolase | h2o + [pyruvate dehydrogenase (acetyl-transferring)] phosphate → phosphate + [pyruvate dehydrogenase (acetyl-transferring)] | cytosol | - | Pdp1 or Pdp2 | -
HMR_9517: ATP:[Pyruvate Dehydrogenase (Lipoamide)] Phosphotransferase | atp c10h12n5o13p3 + [pyruvate dehydrogenase (acetyl-transferring)] → proton + adp c10h12n5o10p2 + [pyruvate dehydrogenase (acetyl-transferring)] phosphate | cytosol | - | Pdk4 or Pdk2 or Pdk3 or Pdk1 | -
HMR_9577: Non-Specific Serine/Threonine Protein Kinase | atp c10h12n5o13p3 + protein → adp c10h12n5o10p2 + phosphoprotein | cytosol | - | Camkk1 or Prkar2b or Map3k14 or Map3k9 or Cdkl3 or Mark4 or Cdkl5 or Camk1g or Dyrk4 or Map4k3 or Clk1 or Prkch or Vrk2 or Map2k3 or Dapk2 or Trio or Mapk9 or Eif2ak2 or Cdk14 or Camk2b or Riok2 or Cdk17 or Wnk1 or Hipk2 or Pkn2 or Map2k4 or Slk or Prkcq or Cdk13 or LOC100756860 or Rock1 or Mast4 or Mapk6 or Tesk2 or Csnk2a2 or Map4k4 or LOC100773612 or Myo3b or Prkaca or Rps6ka6 or Speg or Mark2 or Stk10 or Map3k13 or Nuak1 or Mark3 or Map2k7 or Pak3 or Araf or Mok or Stk17b or Ulk2 or Map3k4 or Mast2 or Eif2ak1 or Nlk or Aurka or Mapkapk5 or Irak3 or Map3k20 or Trpm7 or Map3k1 or LOC100757928 or Srpk1 or Cdc7 or Mast3 or Mknk2 or Mapk1 or Cdkl1 or Vrk1 or Rps6ka5 or Sgk2 or Stk4 or Csnk2a1 or Pak5 or Riok3 or Pim2 or Cdk16 or Stk24 or Mapk3 or Sgk3 or Ripk2 or Ikbkb or Stk3 or Map4k1 or Dmpk or Vrk3 or Aurkc or Dyrk1b or Akt2 or Prkd2 or Mast1 or Cdk6 or Prkag2 or Limk1 or Tgfbr1 or Tesk1 or Mapk8 or Bmpr1a or Map3k8 or Prkar1a or LOC100771767 or LOC100754361 or Hipk3 or Camkk2 or Mak or Mapk14 or Stk38 or Cilk1 or Prpf4b or Ttk or Cert1 or Clk4 or Csnk1a1 or Prkar2a or Mapkapk3 or Acvr2b or Nek4 or Acvr1 or Stk16 or Pask or Stk25 or Prkd3 or Aak1 or Mark1 or Akt3 or Cdk18 or Nek2 or Rps6ka1 or Stk11 or Sgk1 or Trpm6 or Nek6 or Nek9 or Mastl or Acvr2a or Cit or Pkn1 or Cdk2 or Acvr1c or Riok1 or Gtf2f1 or Stk35 or Wnk4 or Prkcg or Map2k2 or Dyrk2 or Pkmyt1 or Eif2ak4 or Ripk3 or Prkcsh or Stk33 or Pak4 or Map3k10 or Pnck or Lats1 or Prkab2 or Raf1 or Prkaa1 or Cdk8 or Dstyk or Dclk1 or Csnk1g2 or Cdk7 or Irak2 or Camk1 or Rock2 or Ern2 or Stk26 or Taok3 or Srpk2 or Map3k7 or Amhr2 or Acvr1b or Nek3 or Rps6kc1 or Cdk9 or Prpf4 or Ripk1 or Nek1 or Map2k5 or LOC100758984 or Cdk15 or LOC100774629 or Cdkl2 or Acvrl1 or Map3k12 or Tssk4 or Pdpk1 or Mink1 or Csnk1d or Mapk4 or Hunk or Akt1 or Plk4 or Map3k6 or Prkacb or Ikbke or Dyrk3 or Map3k21 or Cdc42bpa or Plk2 or Mylk4 or Tlk2 or Cask or Taf1 or Camk2g or Pak1 or LOC100754226 or Chek1 or Taok2 or Lats2 or Csnk1g3 or Nek7 or Uhmk1 or Camk4 or Stk32b or Prkca or Lrrk1 or Tnik or Cdk19 or Cdk20 or Mapk13 or LOC100754771 or Smg1 or Dyrk1a or Braf or Pink1 or Pskh1 or LOC100757073 or LOC100757365 or Pkn3 or Taok1 or Sik3 or Nek8 or Rps6ka4 or Prkaa2 or Tssk3 or Mapkapk2 or Hipk1 or Stk36 or Tgfbr2 or Nuak2 or Prkci or Snrk or Prkcd or Cdk5 or Fastk or Wnk2 or Melk or Stk32c or Ilk or Wee1 or Mapk7 or Prkcb or Plk1 or Cdk12 or Dapk3 or Ulk4 or Map4k2 or Pbk or Mlkl or Stk32a or Bub1 or Map3k2 or Sik2 or Cdk1 or Dclk2 or Prkce or Cdc42bpg or Eif2ak3 or Mos or Map3k11 or Plk3 or Brsk2 or Atr or Rps6kb2 or Clk2 or Ulk1 or Rps6ka3 or Ern1 or Gak or Aurkb or Clk3 or Pak2 or Map3k15 or Mapk15 or Aatk or Limk2 or Camk1d or Ripk4 or LOC100770091 or Chek2 or Prkx or Irak1 or Prkd1 or Srpk3 or Cdk10 or Mapk11 or Bcr or Mapk12 or Prkar1b or Sbk1 or Stk31 or Pik3r4 or Wnk3 or Dapk1 or Nek5 or Map3k5 or Irak4 or Pim3 or Tlk1 or Stk39 or Cdc42bpb or Map3k3 or Bmpr2 or Stk19 or Csnk2b or Cdkl4 or Tssk2 or Stk38l or Tssk1b or Chuk or LOC100766643 or Wee2 or LOC100773089 or Cdk3 | -
HMR_9578: Phosphoprotein Phosphohydrolase | h2o + phosphoprotein → phosphate + protein | cytosol | - | LOC100761879 or Phlpp2 or Ctdp1 or Ppp2r3a or Ppp2r2c or LOC100760949 or Dusp12 or Phlpp1 or Ssh1 or Ppef1 or Ppm1f or Cdkn3 or Ppm1a or Ppp2cb or Ppp3cb or Ptpmt1 or Dusp16 or Epm2a or Dusp22 or Ppm1g or Ppp6c or Ppp1r3c or Dusp1 or Dusp4 or Ppp3cc or Rpap2 or Styxl1 or Dusp9 or Ppp1r1b or Ilkap or Dusp26 or Ppp1r1a or Ppp2r1b or Ppm1b or Dusp5 or LOC100752571 or Dusp6 or Ssh2 or Dusp10 or Dusp11 or Ctdsp1 or Ctdspl or Dusp15 or Ppp4c or Ppp1r3a or Ppp2r2b or Dusp2 or Dusp23 or Dusp14 or Dusp19 or Ppm1k or Dusp7 or Ppm1m or Ublcp1 or Dusp18 or Ppm1d or Ppp1ca or Ssh3 or Ppm1e or Ctdsp2 or Ppp1r2 or Dusp8 or Dusp28 or Dusp29 or LOC100755361 or Styxl2 or Ppp1cb or Ppp3r1 or Ppp2r2a or Pgam5 | -
r0023: NADH:Ferricytochrome-B5 Oxidoreductase | nicotinamide adenine dinucleotide - reduced + 2 ferricytochrome b5 → proton + nicotinamide adenine dinucleotide + 2 ferrocytochrome b5 | cytosol | - | LOC100773531 or LOC100752211 or LOC100765093 | -
r0510: Steroyl Coenzyme A, Hydrogen-Donor:Oxygen Oxidoreductase Polyunsaturated Fatty Acid Biosynthesis | 2 proton + o2 + palmitoyl-coa (n-c16:0coa) + 2 ferrocytochrome b5 → 2 h2o + hexadec-2-enoyl-CoA + 2 ferricytochrome b5 | cytosol | - | LOC100750890 or Scd5 | -
r0068: Acetyl adenylate:CoA ligase (AMP-forming) Pyruvate metabolism EC:6.2.1.1 | coenzyme a + acetyl adenylate → amp c10h12n5o7p + proton + acetyl-coa | cytosol | 6.2.1.1 | Acss2 or Acss1 | -
SIAOACET: sialate O-acetyltransferase | proton + acetyl-coa + n-acetylneuraminate → coenzyme a + n-acetyl-7-o-acetylneuraminate | cytosol | - | Casd1 | -
SIAACTE: N-Acyl-O-Acetylneuraminate O-Acetylesterase | h2o + n-acetyl-7-o-acetylneuraminate → 2 proton + acetate + n-acetylneuraminate | cytosol | - | Siae | -
r0097: Acetate:CoA ligase (AMP-forming) Pyruvate metabolism EC:6.2.1.1 | atp c10h12n5o13p3 + proton + acetate → diphosphate + acetyl adenylate | cytosol | 6.2.1.1 | Acss2 or Acss1 | -
r1164: EC:2.3.1.26 | chsterol c + palmitoyl-coa (n-c16:0coa) → coenzyme a + cholesterol-ester-palm | endoplasmic reticulum | - | Soat1 or Soat2 | -
r1172: EC:3.1.1.13 | h2o + cholesterol-ester-palm → proton + chsterol c + hexadecanoate (n-c16:0) | endoplasmic reticulum | - | Lipa or Cel | -
r1165: EC:2.3.1.26 | chsterol c + trans-hexadec-2-enoyl-coa → coenzyme a + cholesterol-ester-palmn | endoplasmic reticulum | - | Soat1 or Soat2 | -
r1174: EC:3.1.1.13 | h2o + cholesterol-ester-palmn → proton + chsterol c + hexadecenoate (n-c16:1) | endoplasmic reticulum | - | Lipa or Cel or Soat1 or Soat2 | -
r1166: Sterol O-Acyltransferase | chsterol c + stearoyl-coa (n-c18:0coa) → coenzyme a + cholest-5-en-3beta-yl octadecanoate | endoplasmic reticulum | - | Soat1 or Soat2 | -
r1175: Sterol Esterase | h2o + cholest-5-en-3beta-yl octadecanoate → proton + chsterol c + octadecanoate (n-c18:0) | endoplasmic reticulum | - | Lipa or Cel | -
r1167: EC:2.3.1.26 | chsterol c + octadecenoyl-coa (n-c18:1coa) → coenzyme a + cholesterol-ester-ol | endoplasmic reticulum | - | Soat1 or Soat2 | -
r1177: EC:3.1.1.13 | h2o + cholesterol-ester-ol → proton + chsterol c + octadecenoate (n-c18:1) | endoplasmic reticulum | - | Soat1 or Soat2 or Lipa or Cel | -
r1168: EC:2.3.1.26 | chsterol c + linoleic coenzyme a → coenzyme a + Cholesteryl linoleate | endoplasmic reticulum | - | Soat1 or Soat2 | -
r1179: EC:3.1.1.13 | h2o + Cholesteryl linoleate → proton + chsterol c + Linoleic Acid | endoplasmic reticulum | - | Soat1 or Soat2 or Lipa or Cel | -
r1169: EC:2.3.1.26 | chsterol c + gamma-linolenoyl-coa → coenzyme a + cholesterol-ester-ala | endoplasmic reticulum | - | Soat1 or Soat2 | -
r1181: EC:3.1.1.13 | h2o + cholesterol-ester-ala → proton + chsterol c + alpha-linolenic acid, c18:3, n-3 | endoplasmic reticulum | - | Soat1 or Soat2 or Lipa or Cel | -
r1170: EC:2.3.1.26 | chsterol c + gamma-linolenoyl-coa → coenzyme a + cholesterol-ester-gla | endoplasmic reticulum | - | Soat1 or Soat2 | -
r1182: EC:3.1.1.13 | h2o + cholesterol-ester-gla → proton + chsterol c + gamma-linolenic acid | endoplasmic reticulum | - | Soat1 or Soat2 or Lipa or Cel | -
r1171: EC:2.3.1.26 | chsterol c + c20:4-coa → coenzyme a + cholesteryl arachidonate, cholesterol-ester (20:4, delta 5,8,11,14) | endoplasmic reticulum | - | Soat1 or Soat2 | -
r1183: EC:3.1.1.13 | h2o + cholesteryl arachidonate, cholesterol-ester (20:4, delta 5,8,11,14) → proton + chsterol c + arachidonic acid | endoplasmic reticulum | - | Soat1 or Soat2 or Lipa or Cel | -
SOAT3: EC:2.3.1.26 | chsterol c + 9-octadecenoyl-coa; cis-9-octadecenoyl-coa → coenzyme a + cholesterol-ester-ol | endoplasmic reticulum | - | Soat1 or Soat2 | -
r1431: 2-Deoxyuridine 5-Diphosphate:Oxidized-Thioredoxin 2-Oxidoreductase | h2o + dadp c10h12n5o9p2 + oxidized thioredoxin → adp c10h12n5o10p2 + reduced thioredoxin | mitochondrion | - | Rrm2b and Rrm1 and Rrm2 | -
r1433: NADPH:Oxidized-Thioredoxin Oxidoreductase | nicotinamide adenine dinucleotide phosphate + reduced thioredoxin → proton + nicotinamide adenine dinucleotide phosphate - reduced + oxidized thioredoxin | mitochondrion | - | Txnrd2 or Txnrd1 | -